Galactose metabolism in Klebsiella pneumoniae subsp pneumoniae KPNIH8
Subsystem of AGORA2 Klebsiella pneumoniae subsp pneumoniae KPNIH8, a genome-scale metabolic model of Klebsiella pneumoniae subsp pneumoniae KPNIH8, version 2.01. It holds 15 reactions and 26 genes.
Reactions are grouped by the subsystem they have in other AGORA2 strains.

reaction | equation | compartment | EC | gene rule | PMID
galactose-6-phosphate isomerase | 6-Phospho-D-galactose ⇌ D-Tagatose 6-phosphate | cytoplasm | 5.3.1.26 | WP_002888357.1 or KPNIH8_RS20115 | -
Galactitol-1-phosphate dehydrogenase | Galactitol 1-phosphate + NAD+ ⇌ H+ + NADH + D-Tagatose 6-phosphate | cytoplasm | 1.1.1.251 | WP_002918123.1 or KPNIH8_RS23855 or KPNIH8_RS23855 or WP_002918123.1 | -
galactonate dehydratase | D-Galactonate → 2-Dehydro-3-deoxy-D-galactonate + H2O | cytoplasm | 4.2.1.6 | KPNIH8_RS10140 or KPNIH8_RS10140 | -
2-dehydro-3-deoxygalactonokinase | 2-Dehydro-3-deoxy-D-galactonate + ATP → 2-Dehydro-3-deoxy-D-galactonate 6-phosphate + ADP + H+ | cytoplasm | 2.7.1.58 | KPNIH8_RS19490 or KPNIH8_RS10150 | -
2-dehydro-3-deoxy-6-phosphogalactonate aldolase | 2-Dehydro-3-deoxy-D-galactonate 6-phosphate ⇌ Glyceraldehyde 3-phosphate + Pyruvate | cytoplasm | 4.1.2.21 | KPNIH8_RS19495 or KPNIH8_RS10145 or KPNIH8_RS24320 | -
Tagatose-bisphosphate aldolase | D-Tagatose 1,6-biphosphate ⇌ Dihydroxyacetone phosphate + Glyceraldehyde 3-phosphate | cytoplasm | 4.1.2.40 | KPNIH8_RS09645 | -
galactitol-1-phosphate:NAD+ oxidoreductase | Galactitol 1-phosphate + NAD+ ⇌ L-Tagatose 6-phosphate + NADH | cytoplasm | - | KPNIH8_RS23855 or WP_002918123.1 | -
3-Ketolactose galactohydrolase | 3-Ketolactose + H2O ⇌ 3-Keto-beta-D-galactose + beta D-glucose | cytoplasm | - | WP_002892001.1 or KPNIH8_RS21045 or KPNIH8_RS04525 or KPNIH8_RS14735 | -
b-galactosidase | H2O + Lactose → D-Galactose + D-glucose | cytoplasm | 3.2.1.23 | KPNIH8_RS21045 or KPNIH8_RS04525 or WP_002892001.1 or KPNIH8_RS14735 or WP_002892001.1 or KPNIH8_RS04525 or KPNIH8_RS21045 or KPNIH8_RS14735 | -
Galactokinase | ATP + D-Galactose → ADP + D-galactopyranose 1-phosphate + H+ | cytoplasm | 2.7.1.6 | WP_002895144.1 or KPNIH8_RS25195 | -
Galactose-1-Phosphate Uridylyltransferase | D-galactopyranose 1-phosphate + H+ + UTP ⇌ Diphosphate + UDP-D-galactose(2-) | cytoplasm | 2.7.7.10, 2.7.7.64 | KPNIH8_RS25190 or WP_002895147.1 | -
UDPglucose 4-Epimerase | UDPglucose ⇌ UDP-D-galactose(2-) | cytoplasm | 5.1.3.2 | WP_002895150.1 or KPNIH8_RS25185 | -
UDPglucose-Hexose-1-Phosphate Uridylyltransferase | D-galactopyranose 1-phosphate + UDPglucose ⇌ D-Glucose 1-phosphate + UDP-D-galactose(2-) | cytoplasm | 2.7.7.12 | - | -
UTP-Glucose-1-Phosphate Uridylyltransferase | D-Glucose 1-phosphate + H+ + UTP ⇌ Diphosphate + UDPglucose | cytoplasm | 2.7.7.9 | WP_002910105.1 or KPNIH8_RS27720 or KPNIH8_RS16020 | -
1,4-Lactone hydroxyacylhydrolase | 1,4-Lactone + H2O ⇌ 4-Hydroxyacid + H+ | cytoplasm | - | WP_002889433.1 or WP_002910438.1 | -